One subsystem of 1196163.3 (emmamglass/PATHGENN), a genome-scale metabolic model of Listeria monocytogenes serotype 1/2b str. 10-0810: 3 reactions and 6 genes.
The model file names no subsystems; reactions are grouped by the subsystem or pathway that their identifiers have in BiGG, VMH, KEGG or MetaCyc, so a group may be only a fragment of its pathway.
Identifiers like fbt:D770_25305 are KEGG genes, often of other species, which seem to stand in for this genome's matching genes.

- Acrylamide + H2O → Acrylate + NH3 in the cytosol. Acrylamidase (EC 3.5.1.4), encoded by fbt:D770_25305 or lmc:Lm4b_02570 or lmoz:LM1816_18530 or lagg:B0E33_10030.
- Acetate + Lactoyl-CoA ⇌ Acetyl-CoA + L-Lactate in the cytosol. rxn03798 (EC 2.8.3.1), encoded by lmf:LMOf2365_2204.
- 3-Vinylcatechol + O2 → 2-Hydroxy-6-oxoocta-2,4,7-trienoate + H+ in the cytosol. rxn03704 (EC 1.13.11.2), encoded by lmoj:LM220_02680.

Subsystem: Styrene degradation